Ubiquinone and other terpenoid-quinone biosynthesis in Shewanella woodyi ATCC 51908
Subsystem of KBase model GCF_000019525.1, a genome-scale metabolic model of Shewanella woodyi ATCC 51908. It holds 18 reactions and 22 genes.
The model file names no subsystems; reactions are grouped by the subsystem or pathway that their identifiers have in BiGG, VMH, KEGG or MetaCyc, so a group may be only a fragment of its pathway.

- 2-Oxoglutarate + L-Tyrosine <=> L-Glutamate + p-hydroxyphenylpyruvate in the cytosol. L-Tyrosine:2-oxoglutarate aminotransferase (EC 2.6.1.1, 2.6.1.5, 2.6.1.57), encoded by (SWOO_RS17405 and SWOO_RS22730 and SWOO_RS12350 and SWOO_RS24860 and SWOO_RS24400 and SWOO_RS11830) or SWOO_RS12350 or SWOO_RS10695.
- O2 + p-hydroxyphenylpyruvate <=> CO2 + Homogentisate in the cytosol. 4-Hydroxyphenylpyruvate:oxygen oxidoreductase (hydroxylating,decarboxylating) (EC 1.13.11.27), encoded by SWOO_RS09910.
- Chorismate => Pyruvate + 4-Hydroxybenzoate in the cytosol. chorismate pyruvate-lyase (4-hydroxybenzoate-forming) (EC 4.1.3.40), encoded by SWOO_RS24770.
- 4-Hydroxybenzoate + Solanesyl diphosphate <=> PPi + H+ + Nonaprenyl-4-hydroxybenzoate in the cytosol. solanesyl-diphosphate:4-hydroxybenzoate nonaprenyltransferase (EC 2.5.1.39), encoded by SWOO_RS23030.
- 4-Hydroxybenzoate + Farnesylfarnesylgeraniol => PPi + H+ + 3-Octaprenyl-4-hydroxybenzoate in the cytosol. all-trans-octaprenyl-diphosphate:4-hydroxybenzoate 3-octaprenyltransferase (EC 2.5.1.-, 2.5.1.39), encoded by SWOO_RS23030.
- H+ + 3-Octaprenyl-4-hydroxybenzoate => CO2 + 2-Octaprenylphenol in the cytosol. 3-octaprenyl-4-hydroxybenzoate carboxy-lyase (EC 4.1.1.-), encoded by SWOO_RS22765 or SWOO_RS19635.
- NADPH + O2 + H+ + 2-Octaprenylphenol => H2O + NADP + 2-Octaprenyl-6-hydroxyphenol in the cytosol. rxn03394 (EC 1.14.13.-), encoded by SWOO_RS02720.
- S-Adenosyl-L-methionine + 2-Octaprenyl-6-hydroxyphenol <=> S-Adenosyl-homocysteine + H+ + 2-Octaprenyl-6-methoxyphenol in the cytosol. S-adenosyl-L-methionine:3-(all-trans-octaprenyl)benzene-1,2-diol 2-O-methyltransferase (EC 2.1.1.222), encoded by SWOO_RS25215 and SWOO_RS11815.
- S-Adenosyl-L-methionine + 2-Octaprenyl-3-methyl-5-hydroxy-6-methoxy-1,4-benzoquinone <=> S-Adenosyl-homocysteine + H+ + Ubiquinone-8 in the cytosol. 3-demethylubiquinone-9 3-o-methyltransferase (EC 2.1.1.64), encoded by SWOO_RS25215 and SWOO_RS11815.
- Chorismate <=> Isochorismate in the cytosol. Chorismate hydroxymutase (EC 5.4.4.2, 5.4.99.6), encoded by SWOO_RS00500.
- 2-Oxoglutarate + H+ + Isochorismate => CO2 + 2-Succinyl-5-enolpyruvyl-6-hydroxy-3-cyclohexene-1-carboxylate in the cytosol. 2-succinyl-5-enolpyruvyl-6-hydroxy-3-cyclohexene-1-carboxylate synthase (EC 2.2.1.9), encoded by SWOO_RS01070.
- 2-Succinyl-5-enolpyruvyl-6-hydroxy-3-cyclohexene-1-carboxylate => Pyruvate + SHCHC in the cytosol. 2-succinyl-6-hydroxy-2,4-cyclohexadiene-1-carboxylate synthase (EC 4.2.99.20), encoded by SWOO_RS01065.
- SHCHC => H2O + Succinylbenzoate in the cytosol. (1R,6R)-6-hydroxy-2-succinylcyclohexa-2,4-diene-1-carboxylate hydrolyase (2-succinylbenzoate-forming) (EC 4.2.1.113), encoded by SWOO_RS01060.
- ATP + CoA + Succinylbenzoate => PPi + AMP + H+ + Succinylbenzoyl-CoA in the cytosol. O-Succinylbenzoate:CoA ligase (AMP-forming) (EC 6.2.1.26), encoded by SWOO_RS01055.
- Succinylbenzoyl-CoA => CoA + 1-4-Dihydroxy-2-naphthoate in the cytosol. O-Succinylbenzoyl-CoA 1,4-dihydroxy-2-naphthoate-lyase (EC 4.1.3.36), encoded by SWOO_RS25090.
- H+ + Succinylbenzoyl-CoA => H2O + 1,4-Dihydroxy-2-naphthoyl-CoA in the cytosol. 4-(2-carboxyphenyl)-4-oxobutanoyl-CoA dehydratase (cyclizing) (EC 4.1.3.36), encoded by SWOO_RS25090.
- S-Adenosyl-L-methionine + 2-Octaprenyl-6-methoxy-1,4-benzoquinone => S-Adenosyl-homocysteine + H+ + 2-Octaprenyl-3-methyl-6-methoxy-1,4-benzoquinone in the cytosol. rxn03397_c0 (EC 2.1.1.201), no gene assigned.
- NADPH + O2 + H+ + 2-Octaprenyl-3-methyl-6-methoxy-1,4-benzoquinone => H2O + NADP + 2-Octaprenyl-3-methyl-5-hydroxy-6-methoxy-1,4-benzoquinone in the cytosol. 2-Octaprenyl-3-methyl-6-methoxy-1,4-benzoquinone ,NADPH2:oxygen oxidoreductase (EC 1.14.13.-), encoded by SWOO_RS19020.

Genes: SWOO_RS25090, SWOO_RS25215, SWOO_RS11815, SWOO_RS23030, SWOO_RS01065, SWOO_RS17405, SWOO_RS22730, SWOO_RS12350, SWOO_RS24860, SWOO_RS24400, SWOO_RS11830, SWOO_RS10695, SWOO_RS24770, SWOO_RS19020, SWOO_RS09910, SWOO_RS22765, SWOO_RS19635, SWOO_RS01070, SWOO_RS02720, SWOO_RS01055, SWOO_RS00500, SWOO_RS01060